# Carbon metabolism - Oncorhynchus keta (chum salmon)
KEGG pathway oke01200
Organism: Oncorhynchus keta (chum salmon) (Eukaryotes > Animals > Fishes > other Teleostei)
Projected from a reference pathway through KEGG orthologs, so not all of it need apply to this organism.
Class: Pathway map

Carbon metabolism is the most basic aspect of life. This map presents an overall view of central carbon metabolism, where the number of carbons is shown for each compound denoted by a circle, excluding a cofactor (CoA, CoM, THF, or THMPT) that is replaced by an asterisk. The map contains carbon utilization pathways of glycolysis (map00010), pentose phosphate pathway (map00030), and citrate cycle (map00020), and six known carbon fixation pathways (map00710 and map00720) as well as some pathways of methane metabolism (map00680). The six carbon fixation pathways are: (1) reductive pentose phosphate cycle (Calvin cycle) in plants and cyanobacteria that perform oxygenic photosynthesis, (2) reductive citrate cycle in photosynthetic green sulfur bacteria and some chemolithoautotrophs, (3) 3-hydroxypropionate bi-cycle in photosynthetic green nonsulfur bacteria, two variants of 4-hydroxybutyrate pathways in Crenarchaeota called (4) hydroxypropionate-hydroxybutyrate cycle and (5) dicarboxylate-hydroxybutyrate cycle, and (6) reductive acetyl-CoA pathway in methanogenic bacteria.

## Pentose phosphate pathway (Pentose phosphate cycle) (module M00004, complete in this genome)
Step 1: beta-D-Glucose 6-phosphate => D-Glucono-1,5-lactone 6-phosphate. beta-D-Glucose 6-phosphate + NADP+ <=> D-Glucono-1,5-lactone 6-phosphate + NADPH + H+ (R02736, EC 1.1.1.363, 1.1.1.49). Catalysed by glucose-6-phosphate 1-dehydrogenase: 118359670, 118360657, 118361363; hexose-6-phosphate dehydrogenase: 118388282, 118400000. Alternatively: beta-D-Glucose 6-phosphate + NAD+ <=> D-Glucono-1,5-lactone 6-phosphate + NADH + H+ (R10907, EC 1.1.1.363). Catalysed by glucose-6-phosphate 1-dehydrogenase: 118359670, 118360657, 118361363.
Step 2: D-Glucono-1,5-lactone 6-phosphate => 6-Phospho-D-gluconate. D-Glucono-1,5-lactone 6-phosphate + H2O <=> 6-Phospho-D-gluconate (R02035, EC 3.1.1.31). Catalysed by 6-phosphogluconolactonase: 118384357; hexose-6-phosphate dehydrogenase: 118388282, 118400000.
Step 3: 6-Phospho-D-gluconate => D-Ribulose 5-phosphate. 6-Phospho-D-gluconate + NADP+ <=> D-Ribulose 5-phosphate + CO2 + NADPH + H+ (R01528, EC 1.1.1.44). Catalysed by 6-phosphogluconate dehydrogenase: pgd (118360992). Alternatively: 6-Phospho-D-gluconate + NAD+ <=> D-Ribulose 5-phosphate + CO2 + NADH + H+ (R10221, EC 1.1.1.343). Catalysed by 6-phosphogluconate dehydrogenase: pgd.
Step 4: D-Ribulose 5-phosphate <=> D-Xylulose 5-phosphate (R01529, EC 5.1.3.1). Catalysed by ribulose-phosphate 3-epimerase: rpe (118366798), 118386217.
Step 5: From the product of step 3: D-Ribulose 5-phosphate <=> D-Ribose 5-phosphate. D-Ribose 5-phosphate <=> D-Ribulose 5-phosphate (R01056, EC 5.3.1.6). Catalysed by ribose 5-phosphate isomerase A: rpia (118379577), 118382513.
Step 6: D-Ribose 5-phosphate + D-Xylulose 5-phosphate <=> Sedoheptulose 7-phosphate + D-Glyceraldehyde 3-phosphate. Sedoheptulose 7-phosphate + D-Glyceraldehyde 3-phosphate <=> D-Ribose 5-phosphate + D-Xylulose 5-phosphate (R01641, EC 2.2.1.1). Catalysed by transketolase: 118359700, 118360496, 118361332, 118372824, 118381487, 118400517.
Step 7: Sedoheptulose 7-phosphate + D-Glyceraldehyde 3-phosphate <=> D-Erythrose 4-phosphate + D-Fructose 6-phosphate (R08575, EC 2.2.1.2). Catalysed by transaldolase: 118372579, 118372580.
Step 8: D-Erythrose 4-phosphate + D-Xylulose 5-phosphate <=> D-Fructose 6-phosphate + D-Glyceraldehyde 3-phosphate. D-Fructose 6-phosphate + D-Glyceraldehyde 3-phosphate <=> D-Erythrose 4-phosphate + D-Xylulose 5-phosphate (R01067, EC 2.2.1.1). Catalysed by transketolase: 118359700, 118360496, 118361332, 118372824, 118381487, 118400517.
Step 9: D-Fructose 6-phosphate <=> alpha-D-Glucose 6-phosphate. alpha-D-Glucose 6-phosphate <=> D-Fructose 6-phosphate (R13199, EC 5.3.1.9). Catalysed by glucose-6-phosphate isomerase: 118360722, 118381004, gpia (118395930).
Step 10: alpha-D-Glucose 6-phosphate <=> beta-D-Glucose 6-phosphate (R02739, EC 5.3.1.9). Catalysed by glucose-6-phosphate isomerase: 118360722, 118381004, gpia.

## Glycolysis (Embden-Meyerhof pathway), glucose => pyruvate (module M00001, complete in this genome)
Step 1: alpha-D-Glucose => alpha-D-Glucose 6-phosphate. ATP + alpha-D-Glucose <=> ADP + alpha-D-Glucose 6-phosphate (R01786, EC 2.7.1.1, 2.7.1.2). Catalysed by hexokinase: 118364879, 118389288, 118391125, 118393388, hk1 (118398136), hkdc1 (118398146), 118402739; glucokinase: 118373264, 118393457. Alternatively: alpha-D-Glucose + ADP <=> alpha-D-Glucose 6-phosphate + AMP (R09085, EC 2.7.1.147). Catalysed by ADP-dependent glucokinase: 118368478, 118375282, adpgk (118396364).
Step 2: alpha-D-Glucose 6-phosphate <=> D-Fructose 6-phosphate. Reaction R13199 (118360722, 118381004, gpia), as in step 9 of module M00004.
Step 3: D-Fructose 6-phosphate => D-Fructose 1,6-bisphosphate. ATP + D-Fructose 6-phosphate <=> ADP + D-Fructose 1,6-bisphosphate (R00756, EC 2.7.1.11). Catalysed by 6-phosphofructokinase 1: 118360347, 118360419, pfkpa (118361582), 118372466, pfkla (118376718), 118388561, 118394602, 118402164.
Step 4: D-Fructose 1,6-bisphosphate <=> Glycerone phosphate + D-Glyceraldehyde 3-phosphate (R01068, EC 4.1.2.13). Catalysed by fructose-bisphosphate aldolase, class I: 118357595, 118358944, 118363383, 118363770, 118364174, 118376231, aldoaa (118384272), 118397452, aldocb (127928738).
Step 5: Glycerone phosphate <=> D-Glyceraldehyde 3-phosphate. D-Glyceraldehyde 3-phosphate <=> Glycerone phosphate (R01015, EC 5.3.1.1). Catalysed by triosephosphate isomerase (TIM): 118364250, 118367324, 118398208, 118399285.
Step 6: D-Glyceraldehyde 3-phosphate <=> 3-Phospho-D-glyceroyl phosphate. D-Glyceraldehyde 3-phosphate + Orthophosphate + NAD+ <=> 3-Phospho-D-glyceroyl phosphate + NADH + H+ (R01061, EC 1.2.1.12). Catalysed by glyceraldehyde 3-phosphate dehydrogenase (phosphorylating): 118367903, 118373944, 118398216, 118399275, 118399276.
Step 7: 3-Phospho-D-glyceroyl phosphate <=> 3-Phospho-D-glycerate. ATP + 3-Phospho-D-glycerate <=> ADP + 3-Phospho-D-glyceroyl phosphate (R01512, EC 2.7.2.3). Catalysed by phosphoglycerate kinase: 118390042, 118391116.
Step 8: 3-Phospho-D-glycerate <=> 2-Phospho-D-glycerate. 2-Phospho-D-glycerate <=> 3-Phospho-D-glycerate (R01518, EC 5.4.2.11). Catalysed by 2,3-bisphosphoglycerate-dependent phosphoglycerate mutase: 118376172, 118385350, 118387489, 118398688, 118402790.
Step 9: 2-Phospho-D-glycerate <=> Phosphoenolpyruvate. 2-Phospho-D-glycerate <=> Phosphoenolpyruvate + H2O (R00658, EC 4.2.1.11). Catalysed by enolase 1/2/3: 118360649, 118367887, eno3 (118375550), 118379938, 118381366, eno1b (118388766), 118398209, 118399283, 127906128; enolase 4: eno4 (118400556).
Step 10: Phosphoenolpyruvate => Pyruvate. ATP + Pyruvate <=> ADP + Phosphoenolpyruvate (R00200, EC 2.7.1.40). Catalysed by pyruvate kinase: pkma (118359033), 118373242, 118373853, 118380777, 118393817.

## Citrate cycle (TCA cycle, Krebs cycle) (module M00009, complete in this genome)
Step 1: Acetyl-CoA + Oxaloacetate <=> Citrate. Citrate + CoA <=> Acetyl-CoA + H2O + Oxaloacetate (R00351, EC 2.3.3.1). Catalysed by citrate synthase: 118359951, 118360776, 118400415.
Step 2: Citrate => Isocitrate. Citrate <=> cis-Aconitate + H2O (R01325, EC 4.2.1.3). Catalysed by aconitate hydratase: 118365453, 118372312, 118384586, 118391967, 118402984. Then: Isocitrate <=> cis-Aconitate + H2O (R01900, EC 4.2.1.3). Catalysed by aconitate hydratase: 118365453, 118372312, 118384586, 118391967, 118402984. Alternatively: Citrate <=> Isocitrate (R01324, EC 4.2.1.3). Catalysed by aconitate hydratase: 118365453, 118372312, 118384586, 118391967, 118402984.
Step 3: Isocitrate => 2-Oxoglutarate. Isocitrate + NADP+ <=> Oxalosuccinate + NADPH + H+ (R01899, EC 1.1.1.42). Catalysed by isocitrate dehydrogenase: 118366957, 118386368, 118396743, 118401209, 127929364. Then: Oxalosuccinate <=> 2-Oxoglutarate + CO2 (R00268, EC 1.1.1.42). Catalysed by isocitrate dehydrogenase: 118366957, 118386368, 118396743, 118401209, 127929364. Alternatively: Isocitrate + NADP+ <=> 2-Oxoglutarate + CO2 + NADPH + H+ (R00267, EC 1.1.1.42). Catalysed by isocitrate dehydrogenase: 118366957, 118386368, 118396743, 118401209, 127929364. Alternatively: Isocitrate + NAD+ <=> 2-Oxoglutarate + CO2 + NADH + H+ (R00709, EC 1.1.1.41). Catalysed by isocitrate dehydrogenase (NAD+): 118360130, 118360664, 118379992, idh3b (118389021), idh3a (127928977).
Step 4: 2-Oxoglutarate + Enzyme N6-(lipoyl)lysine => [Dihydrolipoyllysine-residue succinyltransferase] S-succinyldihydrolipoyllysine. 2-Oxoglutarate + Thiamin diphosphate <=> 3-Carboxy-1-hydroxypropyl-ThPP + CO2 (R00621, EC 1.2.4.2). Catalysed by 2-oxoglutarate dehydrogenase E1 component: 118377499, ogdha (118393599). Then: 3-Carboxy-1-hydroxypropyl-ThPP + Enzyme N6-(lipoyl)lysine <=> [Dihydrolipoyllysine-residue succinyltransferase] S-succinyldihydrolipoyllysine + Thiamin diphosphate (R03316, EC 1.2.4.2). Catalysed by 2-oxoglutarate dehydrogenase E1 component: 118377499, ogdha. Alternatively: 2-Oxoglutarate + Enzyme N6-(lipoyl)lysine <=> [Dihydrolipoyllysine-residue succinyltransferase] S-succinyldihydrolipoyllysine + CO2 (R01700, EC 1.2.4.2). Catalysed by 2-oxoglutarate dehydrogenase E1 component: 118377499, ogdha.
Step 5: [Dihydrolipoyllysine-residue succinyltransferase] S-succinyldihydrolipoyllysine => Succinyl-CoA + Enzyme N6-(dihydrolipoyl)lysine. Succinyl-CoA + Enzyme N6-(dihydrolipoyl)lysine <=> CoA + [Dihydrolipoyllysine-residue succinyltransferase] S-succinyldihydrolipoyllysine (R02570, EC 2.3.1.61). Catalysed by 2-oxoglutarate dehydrogenase E2 component (dihydrolipoamide succinyltransferase): dlst (118362484), 118374099.
Step 6: Enzyme N6-(dihydrolipoyl)lysine => Enzyme N6-(lipoyl)lysine. Enzyme N6-(dihydrolipoyl)lysine + NAD+ <=> Enzyme N6-(lipoyl)lysine + NADH + H+ (R07618, EC 1.8.1.4). Catalysed by dihydrolipoyl dehydrogenase: dldh (118359304), 118396470.
Step 7: Succinyl-CoA <=> Succinate. GTP + Succinate + CoA <=> GDP + Orthophosphate + Succinyl-CoA (R00432, EC 6.2.1.4). Catalysed by succinyl-CoA synthetase alpha subunit: 118362917, suclg1 (118395355); succinyl-CoA synthetase beta subunit: 118366844, sucla2 (118386292), suclg2 (118388422), 118400160. Alternatively: ITP + Succinate + CoA <=> IDP + Orthophosphate + Succinyl-CoA (R00727, EC 6.2.1.4). Catalysed by succinyl-CoA synthetase alpha subunit: 118362917, suclg1; succinyl-CoA synthetase beta subunit: 118366844, sucla2, suclg2, 118400160.
Step 8: Succinate <=> Fumarate. Quinone + Succinate <=> Hydroquinone + Fumarate (R02164, EC 1.3.5.1). Catalysed by succinate dehydrogenase (ubiquinone) flavoprotein subunit: 118371974, 118381046; succinate dehydrogenase (ubiquinone) iron-sulfur subunit: 118359776, 118381588, 118400263; succinate dehydrogenase (ubiquinone) cytochrome b560 subunit: 118376223, sdhc (118394942); succinate dehydrogenase (ubiquinone) membrane anchor subunit: 118373670, 118397338.
Step 9: Fumarate <=> (S)-Malate. (S)-Malate <=> Fumarate + H2O (R01082, EC 4.2.1.2). Catalysed by fumarate hydratase, class II: fh (127920277).
Step 10: (S)-Malate <=> Oxaloacetate. (S)-Malate + NAD+ <=> Oxaloacetate + NADH + H+ (R00342, EC 1.1.1.37). Catalysed by malate dehydrogenase: 118365001, 118380079, 118389171, 127918269; malate dehydrogenase: 118390028, 118391101.

## Glycine cleavage system (module M00621, complete in this genome)
Step 1: Glycine + Lipoylprotein <=> [Protein]-S8-aminomethyldihydrolipoyllysine + CO2 (R03425, EC 1.4.4.2). Catalysed by glycine cleavage system P protein (glycine dehydrogenase): gldc (118358145), 118393015.
Step 2: [Protein]-S8-aminomethyldihydrolipoyllysine + Tetrahydrofolate <=> Dihydrolipoylprotein + 5,10-Methylenetetrahydrofolate + Ammonia (R04125, EC 2.1.2.10). Catalysed by glycine cleavage system T protein (aminomethyltransferase): 118371814.
Step 3: Dihydrolipoylprotein => Lipoylprotein. Dihydrolipoylprotein + NAD+ <=> Lipoylprotein + NADH + H+ (R03815, EC 1.8.1.4). Catalysed by dihydrolipoyl dehydrogenase: dldh, 118396470.
Step 4: From the substrate of step 2: Glycine + Tetrahydrofolate => Ammonia + 5,10-Methylenetetrahydrofolate. Glycine + Tetrahydrofolate + NAD+ <=> 5,10-Methylenetetrahydrofolate + Ammonia + CO2 + NADH + H+ (R01221, EC 1.4.1.27). Catalysed by glycine cleavage system P protein (glycine dehydrogenase): gldc, 118393015; dihydrolipoyl dehydrogenase: dldh, 118396470; glycine cleavage system T protein (aminomethyltransferase): 118371814; glycine cleavage system H protein: 118359305, 118393853, gcsha (118396760), 118401173.

## Serine biosynthesis, glycerate-3P => serine (module M00020, complete in this genome)
Step 1: 3-Phospho-D-glycerate => 3-Phosphonooxypyruvate. 3-Phospho-D-glycerate + NAD+ <=> 3-Phosphonooxypyruvate + NADH + H+ (R01513, EC 1.1.1.95). Catalysed by D-3-phosphoglycerate dehydrogenase / 2-oxoglutarate reductase: 118367089, phgdh (118386027).
Step 2: 3-Phosphonooxypyruvate => O-Phospho-L-serine. O-Phospho-L-serine + 2-Oxoglutarate <=> 3-Phosphonooxypyruvate + L-Glutamate (R04173, EC 2.6.1.52). Catalysed by phosphoserine aminotransferase: 118372989.
Step 3: O-Phospho-L-serine => L-Serine. O-Phospho-L-serine + H2O <=> L-Serine + Orthophosphate (R00582, EC 3.1.3.3). Catalysed by phosphoserine phosphatase: 118368565, 118397405.

## Propanoyl-CoA metabolism, propanoyl-CoA => succinyl-CoA (module M00741, complete in this genome)
Step 1: Propanoyl-CoA => (S)-Methylmalonyl-CoA. ATP + Propanoyl-CoA + HCO3- <=> ADP + Orthophosphate + (S)-Methylmalonyl-CoA (R01859, EC 6.4.1.3). Catalysed by propionyl-CoA carboxylase alpha subunit: pcca (118379724); propionyl-CoA carboxylase beta subunit: pccb (118379100), 118382558.
Step 2: (S)-Methylmalonyl-CoA => (R)-Methylmalonyl-CoA. (R)-Methylmalonyl-CoA <=> (S)-Methylmalonyl-CoA (R02765, EC 5.1.99.1). Catalysed by methylmalonyl-CoA/ethylmalonyl-CoA epimerase: 118358903, 118393788.
Step 3: (R)-Methylmalonyl-CoA <=> Succinyl-CoA (R00833, EC 5.4.99.2). Catalysed by methylmalonyl-CoA mutase: mmut (118398390).

## Reductive pentose phosphate cycle (Calvin cycle) (module M00165, partly present)
Step 1: CO2 + D-Ribulose 1,5-bisphosphate => 3-Phospho-D-glycerate. Reaction R00024. No gene is listed for this step.
Step 2: 3-Phospho-D-glycerate <=> 3-Phospho-D-glyceroyl phosphate. Reaction R01512 (118390042, 118391116), as in step 7 of module M00001.
Step 3: 3-Phospho-D-glyceroyl phosphate <=> D-Glyceraldehyde 3-phosphate. Reaction R01061 (118367903, 118373944, 118398216, 118399275, 118399276), as in step 6 of module M00001.
Step 4: D-Glyceraldehyde 3-phosphate <=> Glycerone phosphate. Reaction R01015 (118364250, 118367324, 118398208, 118399285), as in step 5 of module M00001.
Step 5: D-Glyceraldehyde 3-phosphate + Glycerone phosphate <=> D-Fructose 1,6-bisphosphate. Reaction R01068 (118357595, 118358944, 118363383, 118363770, 118364174, 118376231, aldoaa, 118397452, aldocb), as in step 4 of module M00001.
Step 6: D-Fructose 1,6-bisphosphate => D-Fructose 6-phosphate. D-Fructose 1,6-bisphosphate + H2O <=> D-Fructose 6-phosphate + Orthophosphate (R00762, EC 3.1.3.11). Catalysed by fructose-1,6-bisphosphatase I: fbp1a (118380689), 118387866, 118391506, fbp2 (127907094).
Step 7: D-Fructose 6-phosphate + D-Glyceraldehyde 3-phosphate <=> D-Erythrose 4-phosphate + D-Xylulose 5-phosphate. Reaction R01067 (118359700, 118360496, 118361332, 118372824, 118381487, 118400517), as in step 8 of module M00004.
Step 8: D-Erythrose 4-phosphate + Glycerone phosphate => Sedoheptulose 1,7-bisphosphate. Sedoheptulose 1,7-bisphosphate <=> Glycerone phosphate + D-Erythrose 4-phosphate (R01829, EC 4.1.2.13). Catalysed by fructose-bisphosphate aldolase, class I: 118357595, 118358944, 118363383, 118363770, 118364174, 118376231, aldoaa, 118397452, aldocb.
Step 9: From the product of step 7: D-Erythrose 4-phosphate + D-Fructose 6-phosphate <=> Sedoheptulose 7-phosphate + D-Glyceraldehyde 3-phosphate. Reaction R08575 (118372579, 118372580), as in step 7 of module M00004.
Step 10: From the product of step 8: Sedoheptulose 1,7-bisphosphate => Sedoheptulose 7-phosphate. Reaction R01845. No gene is listed for this step.
Step 11: Sedoheptulose 7-phosphate + D-Glyceraldehyde 3-phosphate <=> D-Ribose 5-phosphate + D-Xylulose 5-phosphate. Reaction R01641 (118359700, 118360496, 118361332, 118372824, 118381487, 118400517), as in step 6 of module M00004.
Step 12: D-Ribose 5-phosphate <=> D-Ribulose 5-phosphate. Reaction R01056 (rpia, 118382513), as in step 5 of module M00004.
Step 13: From the product of step 11: D-Xylulose 5-phosphate <=> D-Ribulose 5-phosphate. Reaction R01529 (rpe, 118386217), as in step 4 of module M00004.
Step 14: D-Ribulose 5-phosphate => D-Ribulose 1,5-bisphosphate. Reaction R01523. No gene is listed for this step.

## Photorespiration (module M00532, partly present)
Step 1: D-Ribulose 1,5-bisphosphate => 2-Phosphoglycolate + 3-Phospho-D-glycerate. Reaction R03140. No gene is listed for this step.
Step 2: 2-Phosphoglycolate => Glycolate. 2-Phosphoglycolate + H2O <=> Glycolate + Orthophosphate (R01334, EC 3.1.3.18). Catalysed by phosphoglycolate phosphatase: 118374604, pgp (118402955).
Step 3: Glycolate + Oxygen <=> Glyoxylate + Hydrogen peroxide (R00475, EC 1.1.3.15). Catalysed by (S)-2-hydroxy-acid oxidase: hao1 (118368202), 118371545, 118386242.
Step 4: Hydrogen peroxide => Oxygen. 2 Hydrogen peroxide <=> Oxygen + 2 H2O (R00009, EC 1.11.1.6). Catalysed by catalase: 118365032, 118389135, cat (118396300).
Step 5: From the product of step 3: Glyoxylate + L-Glutamate => 2-Oxoglutarate + Glycine. Glycine + 2-Oxoglutarate <=> Glyoxylate + L-Glutamate (R00372, EC 2.6.1.44). Catalysed by alanine-glyoxylate transaminase / (R)-3-amino-2-methylpropionate-pyruvate transaminase: agxt2 (118391571); alanine-glyoxylate transaminase / serine-glyoxylate transaminase / serine-pyruvate transaminase: agxta (118400705), agxtb (118402371).
- Alternative to step 5: Glyoxylate => Glycine. L-Alanine + Glyoxylate <=> Pyruvate + Glycine (R00369, EC 2.6.1.44). Catalysed by alanine-glyoxylate transaminase / (R)-3-amino-2-methylpropionate-pyruvate transaminase: agxt2; alanine-glyoxylate transaminase / serine-glyoxylate transaminase / serine-pyruvate transaminase: agxta, agxtb.
Step 6: Glycine => L-Serine. 5,10-Methylenetetrahydrofolate + Glycine + H2O <=> Tetrahydrofolate + L-Serine (R00945, EC 2.1.2.1). Catalysed by glycine hydroxymethyltransferase: shmt2 (118375323), 127919016.
Step 7: L-Serine + Glyoxylate <=> Hydroxypyruvate + Glycine (R00588, EC 2.6.1.45). Catalysed by alanine-glyoxylate transaminase / serine-glyoxylate transaminase / serine-pyruvate transaminase: agxta, agxtb.
Step 8: Hydroxypyruvate => D-Glycerate. Reaction R01388 or R01392. No gene is listed for this step.
Step 9: D-Glycerate => 3-Phospho-D-glycerate. Reaction R01514. No gene is listed for this step.
Step 10: From the product of step 7: Glycine => Ammonia. Reaction R01221 (gldc, 118393015, dldh, 118396470, 118371814, 118359305, 118393853, gcsha, 118401173), as in step 4 of module M00621.

## Malonate semialdehyde pathway, propanoyl-CoA => acetyl-CoA (module M00013, partly present)
Step 1: Propanoyl-CoA => Propenoyl-CoA. Electron-transferring flavoprotein + Propanoyl-CoA <=> Reduced electron-transferring flavoprotein + Propenoyl-CoA (R04432, EC 1.3.8.1). Catalysed by butyryl-CoA dehydrogenase: 118373122. Alternatively: Propanoyl-CoA + Oxygen <=> Propenoyl-CoA + Hydrogen peroxide (R12356, EC 1.3.3.6). Catalysed by acyl-CoA oxidase: 118364955, 118389212, acox3 (118392183).
Step 2: Propenoyl-CoA => 3-Hydroxypropionyl-CoA. 3-Hydroxypropionyl-CoA <=> Propenoyl-CoA + H2O (R03045, EC 4.2.1.17). Catalysed by enoyl-CoA hydratase: echs1 (118369454).
Step 3: 3-Hydroxypropionyl-CoA => 3-Hydroxypropanoate. 3-Hydroxypropanoate + CoA <=> 3-Hydroxypropionyl-CoA + H2O (R03158, EC 3.1.2.4). Catalysed by 3-hydroxyisobutyryl-CoA hydrolase: 118367165.
Step 4: 3-Hydroxypropanoate => 3-Oxopropanoate. Reaction R01608. No gene is listed for this step.
Step 5: 3-Oxopropanoate => Acetyl-CoA. 3-Oxopropanoate + CoA + NAD+ <=> Acetyl-CoA + CO2 + NADH + H+ (R00705, EC 1.2.1.18, 1.2.1.27). Catalysed by malonate-semialdehyde dehydrogenase (acetylating) / methylmalonate-semialdehyde dehydrogenase: aldh6a1 (118362509), 118387071, 118398414. Alternatively: 3-Oxopropanoate + CoA + NADP+ <=> Acetyl-CoA + CO2 + NADPH + H+ (R00706, EC 1.2.1.18). Catalysed by malonate-semialdehyde dehydrogenase (acetylating) / methylmalonate-semialdehyde dehydrogenase: aldh6a1, 118387071, 118398414.

## C4-dicarboxylic acid cycle, NAD - malic enzyme type (module M00171, partly present)
Step 1: Phosphoenolpyruvate => Oxaloacetate. Reaction R00345. No gene is listed for this step.
Step 2: Oxaloacetate <=> L-Aspartate. L-Aspartate + 2-Oxoglutarate <=> Oxaloacetate + L-Glutamate (R00355, EC 2.6.1.1). Catalysed by aspartate aminotransferase, cytoplasmic: got1l1 (118358334), 118398614, 118402783; aspartate aminotransferase, mitochondrial: 118359910, 118393908, got2a (118396684), 118401250.
Step 3: L-Aspartate <=> Oxaloacetate. Reaction R00355 (got1l1, 118398614, 118402783, 118359910, 118393908, got2a, 118401250), as in step 2 of module M00171.
Step 4: Oxaloacetate <=> (S)-Malate. Reaction R00342 (118365001, 118380079, 118389171, 127918269, 118390028, 118391101), as in step 10 of module M00009.
Step 5: (S)-Malate <=> Pyruvate. (S)-Malate + NAD+ <=> Pyruvate + CO2 + NADH + H+ (R00214, EC 1.1.1.38). Catalysed by malate dehydrogenase (oxaloacetate-decarboxylating): me2 (118392859).
Step 6: Pyruvate <=> L-Alanine. L-Alanine + 2-Oxoglutarate <=> Pyruvate + L-Glutamate (R00258, EC 2.6.1.2). Catalysed by alanine transaminase: 118358346, 118370247, si:ch211-217a12.1 (118373173), 118374493, 118393747, 118394838, 118395945, 118401990.
Step 7: L-Alanine <=> Pyruvate. Reaction R00258 (118358346, 118370247, si:ch211-217a12.1, 118374493, 118393747, 118394838, 118395945, 118401990), as in step 6 of module M00171.
Step 8: Pyruvate => Phosphoenolpyruvate. Reaction R00206. No gene is listed for this step.

## Further reactions
- Crotonoyl-CoA <=> (S)-3-Hydroxybutanoyl-CoA. (S)-3-Hydroxybutanoyl-CoA <=> Crotonoyl-CoA + H2O (R03026, EC 4.2.1.17). Catalysed by enoyl-CoA hydratase: echs1.
- Acetoacetyl-CoA <=> Acetyl-CoA. 2 Acetyl-CoA <=> CoA + Acetoacetyl-CoA (R00238, EC 2.3.1.9). Catalysed by acetyl-CoA C-acetyltransferase: acat2 (118376780), acat1 (118390117).
- (2S)-Ethylmalonyl-CoA <=> (2R)-Ethylmalonyl-CoA (R09979, EC 5.1.99.1). Catalysed by methylmalonyl-CoA/ethylmalonyl-CoA epimerase: 118358903, 118393788.
- Pyruvate => Oxaloacetate. ATP + Pyruvate + HCO3- <=> ADP + Orthophosphate + Oxaloacetate (R00344, EC 6.4.1.1). Catalysed by pyruvate carboxylase: 118379634, 118385128, 118390349.
- D-Glycerate => 2-Phospho-D-glycerate. D-Glycerate + ATP <=> 2-Phospho-D-glycerate + ADP (R08572, EC 2.7.1.165). Catalysed by glycerate 2-kinase: 118389625.
- Acetate => Acetyl-CoA. ATP + Acetate + CoA <=> AMP + Diphosphate + Acetyl-CoA (R00235, EC 6.2.1.1). Catalysed by acetyl-CoA synthetase: 118361299, 118364197, acss1 (118369604), 118376219, 118379786, 118380268.
- Glycerone => Glycerone phosphate. ATP + Glycerone <=> ADP + Glycerone phosphate (R01011, EC 2.7.1.29). Catalysed by triose/dihydroxyacetone kinase / FAD-AMP lyase (cyclizing): 118382238, 127923862.
- (S)-Malate <=> Pyruvate + CO2. (S)-Malate + NADP+ <=> Pyruvate + CO2 + NADPH + H+ (R00216, EC 1.1.1.40). Catalysed by malate dehydrogenase (oxaloacetate-decarboxylating)(NADP+): 118364198, 118366732, me1 (118367273), me3 (118386131).
- D-Ribose 5-phosphate <=> 5-Phospho-alpha-D-ribose 1-diphosphate. ATP + D-Ribose 5-phosphate <=> AMP + 5-Phospho-alpha-D-ribose 1-diphosphate (R01049, EC 2.7.6.1). Catalysed by ribose-phosphate pyrophosphokinase: 118363803, 118372293, 118376616, 118376820, 118390189, prps1a (118391250).
- 2-Oxoglutarate <=> L-Glutamate. L-Glutamate + NADP+ + H2O <=> 2-Oxoglutarate + Ammonia + NADPH + H+ (R00248, EC 1.4.1.3). Catalysed by glutamate dehydrogenase (NAD(P)+): 118357442, 118369616, 118373709, 118400972.
- Pyruvate => Acetyl-CoA. Pyruvate + CoA + NAD+ <=> Acetyl-CoA + CO2 + NADH + H+ (R00209, EC 1.2.1.104). Catalysed by pyruvate dehydrogenase E1 component subunit alpha: 118361709, 118369785, 118385037, 118390452; pyruvate dehydrogenase E1 component subunit beta: 118377129, 118389433; dihydrolipoyl dehydrogenase: dldh, 118396470; pyruvate dehydrogenase E2 component (dihydrolipoyllysine-residue acetyltransferase): 118371843, 118389736.
- Butanoyl-CoA => Crotonoyl-CoA. Butanoyl-CoA + FAD <=> FADH2 + Crotonoyl-CoA (R01175, EC 1.3.3.6, 1.3.8.1). Catalysed by acyl-CoA oxidase: 118364955, 118389212, acox3; butyryl-CoA dehydrogenase: 118373122.
- 2-Oxoglutarate => Succinyl-CoA. 2-Oxoglutarate + CoA + NAD+ <=> Succinyl-CoA + CO2 + NADH + H+ (R08549, EC 1.2.1.105). Catalysed by 2-oxoglutarate dehydrogenase E1 component: 118377499, ogdha; dihydrolipoyl dehydrogenase: dldh, 118396470; 2-oxoglutarate dehydrogenase E2 component (dihydrolipoamide succinyltransferase): dlst, 118374099.
- alpha-D-Glucose 6-phosphate <=> beta-D-Fructose 6-phosphate (R02740, EC 5.3.1.9). Catalysed by glucose-6-phosphate isomerase: 118360722, 118381004, gpia.
- L-Serine => Ammonia + Pyruvate. L-Serine <=> Pyruvate + Ammonia (R00220, EC 4.3.1.17, 4.3.1.19). Catalysed by threonine dehydratase: 118369897, 118401400; L-serine/L-threonine ammonia-lyase: 118362703, sdsl (118369060), 118381937, 127906001.
- Ammonia => Carbamoyl phosphate. 2 ATP + Ammonia + CO2 + H2O <=> 2 ADP + Orthophosphate + Carbamoyl phosphate (R00149, EC 6.3.4.16). Catalysed by carbamoyl-phosphate synthase (ammonia): cps1 (118366886).
- D-Gluconic acid => 6-Phospho-D-gluconate. ATP + D-Gluconic acid <=> ADP + 6-Phospho-D-gluconate (R01737, EC 2.7.1.12). Catalysed by gluconokinase: 118392874.
- Formaldehyde => Formate. S-Formylglutathione + H2O <=> Formate + Glutathione (R00527, EC 3.1.2.12). Catalysed by S-formylglutathione hydrolase: 118386291.
- Formaldehyde => Formate. S-(Hydroxymethyl)glutathione + NAD+ <=> S-Formylglutathione + NADH + H+ (R06983, EC 1.1.1.284). Catalysed by S-(hydroxymethyl)glutathione dehydrogenase / alcohol dehydrogenase: 118362627, 118379376.
- D-Glucono-1,5-lactone => D-Gluconic acid. D-Glucono-1,5-lactone + H2O <=> D-Gluconic acid (R01519, EC 3.1.1.17). Catalysed by gluconolactonase: rgn (118376907).

## Modules complete in this genome
- Serine biosynthesis, glycerate-3P => serine (M00020)
- Citrate cycle, first carbon oxidation, oxaloacetate => 2-oxoglutarate (M00010)
- Citrate cycle, second carbon oxidation, 2-oxoglutarate => oxaloacetate (M00011)
- Glycolysis, core module involving three-carbon compounds (M00002)
- Pentose phosphate pathway (Pentose phosphate cycle) (M00004)
- PRPP biosynthesis, ribose-5P => PRPP (M00005)
- Pentose phosphate pathway, oxidative phase, glucose-6P => ribulose-5P (M00006)
- Glycolysis (Embden-Meyerhof pathway), glucose => pyruvate (M00001)
- Pentose phosphate pathway, non-oxidative phase, fructose-6P => ribose-5P (M00007)
- Citrate cycle (TCA cycle, Krebs cycle) (M00009)
- Propanoyl-CoA metabolism, propanoyl-CoA => succinyl-CoA (M00741)
- Glycine cleavage system (M00621)
- Pyruvate oxidation, pyruvate => acetyl-CoA (M00307)
